Arginine and proline metabolism in Gardnerella vaginalis
Subsystem of 2702.95 (emmamglass/Gardnerella_Pangenome), a genome-scale metabolic model of Gardnerella vaginalis. It holds 19 reactions and 16 genes.
The model file names no subsystems; reactions are grouped by the subsystem or pathway that their identifiers have in BiGG, VMH, KEGG or MetaCyc, so a group may be only a fragment of its pathway.
The model names genes by KEGG entries, such as bgx:ESN35_09405. These are probably homologs, not this organism's own genes.

- (2S,4R)-2-amino-4-hydroxypentanedioate + 2-Oxoglutarate <=> (2R)-2-hydroxy-4-oxopentanedioate + L-Glutamate in the cytosol. L-erythro-4-Hydroxyglutamate:2-oxoglutarate aminotransferase (EC 2.6.1.1, 2.6.1.23), encoded by bgx:ESN35_09405.
- ATP + L-Glutamate <=> ADP + L-Glutamyl 5-phosphate in the cytosol. ATP-L-glutamate 5-phosphotransferase (EC 2.7.2.11), encoded by bgx:ESN35_09410.
- L-Glutamyl 5-phosphate + NADPH + H+ => L-Glutamate5-semialdehyde + NADP + Phosphate in the cytosol. Glutamate-5-Semialdehyde Dehydrogenase, Glyoxysome (EC 1.2.1.41), encoded by bgx:ESN35_06405.
- N-Acetylornithine + 2-Oxoglutarate <=> L-Glutamate + 2-Acetamido-5-oxopentanoate in the cytosol. 2-N-acetyl-L-ornithine:2-oxoglutarate 5-aminotransferase (EC 2.6.1.11), encoded by bado:BBMN23_1061.
- L-Glutamate + N-Acetylornithine <=> Ornithine + N-Acetyl-L-glutamate in the cytosol. 2-N-acetyl-L-ornithine:L-glutamate N-acetyltransferase (EC 2.3.1.35), encoded by bln:Blon_1880.
- Ornithine + Carbamoylphosphate => Citrulline + Phosphate + H+ in the cytosol. Carbamoyl-phosphate:L-ornithine carbamoyltransferase (EC 2.1.3.3), encoded by bgx:ESN35_06985.
- Ornithine => L-Proline + NH3 in the cytosol. L-Ornithine Ammonia-Lyase (Cyclizing; L-Proline-Forming) (EC 4.3.1.12), encoded by car:cauri_1343.
- L-Proline => D-Proline in the cytosol. Proline Racemase (EC 5.1.1.4), encoded by hdi:HDIA_0807.
- L-Proline => H2O in the cytosol. rxn05776 (EC 3.4.11.5), encoded by rle:pRL100270.
- NADP + L-Proline <=> 1-Pyrroline-5-carboxylate + NADPH + 2 H+ in the cytosol. 1-pyrroline-5-carboxylate reductase (EC 1.5.1.2), encoded by elim:B2M23_13430.
- NAD + L-Proline <=> NADH + 2 H+ + 1-Pyrroline-5-carboxylate in the cytosol. 1-pyrroline-5-carboxylate reductase (EC 1.5.1.2), encoded by elim:B2M23_13430.
- H2O + L-Arginine <=> Ornithine + Urea in the cytosol. Canavanase (EC 3.5.3.1), no gene assigned.
- N-Acetyl-L-glutamate + ATP <=> n-acetylglutamyl-phosphate + ADP in the cytosol. ACETYLGLUTKIN-RXN (EC 2.7.2.8), encoded by blj:BLD_0814.
- NADPH + H+ + n-acetylglutamyl-phosphate <=> 2-Acetamido-5-oxopentanoate + NADP + Phosphate in the cytosol. N-Acetyl-G-Glutamyl-Phosphate Reductase, Irreversible, Mitochondrial (EC 1.2.1.38), encoded by bpsc:BBPC_1043.
- Acetyl-CoA + L-Glutamate => CoA + H+ + N-Acetyl-L-glutamate in the cytosol. Amino-Acid N-Acetyltransferase (EC 2.3.1.1), encoded by bln:Blon_1880.
- 4-Guanidinobutanamide + H2O => 4-Guanidinobutanoate + NH3 in the cytosol. 4-Guanidinobutanamide amidohydrolase (EC 3.5.1.4), encoded by lagg:B0E33_10030 or vei:Veis_0353.
- Putrescine + Acetyl-CoA => N-Acetylputrescine + CoA + H+ in the cytosol. Acetyl-Coa:Putrescine N-Acetyltransferase (EC 2.3.1.57), encoded by pms:KNP414_04298 or jpo:G7058_08720.
- trans-4-Hydroxy-L-proline + NAD <=> 3-Hydroxy-L-1-pyrroline-5-carboxylate + NADH + 2 H+ in the cytosol. HPROa (EC 1.5.1.2), encoded by elim:B2M23_13430.
- NADP + trans-4-Hydroxy-L-proline <=> NADPH + 2 H+ + 3-Hydroxy-L-1-pyrroline-5-carboxylate in the cytosol. L-hydroxyproline dehydrogenase (NADP) (EC 1.5.1.2), encoded by elim:B2M23_13430.